Cardiolipin Biosynthesis CL(i-13:0/a-15:0/a-25:0/i-19:0) (SMP0055689, PW056606)

Organism: Homo sapiens
Category: Disease

Reactions
1. NADH + Dihydroxyacetone phosphate + Hydrogen Ion => NAD + Glycerol 3-phosphate; catalysed by Glycerol-3-phosphate dehydrogenase [NAD(+)], cytoplasmic (GPD1)
2. Isotridecanoyl-CoA + Glycerol 3-phosphate => Coenzyme A + LPA(i-13:0/0:0); catalysed by Glycerol-3-phosphate acyltransferase 1, mitochondrial (GPAM)
3. LPA(i-13:0/0:0) + Anteisopentadecanoyl-CoA => Coenzyme A + PA(i-13:0/a-15:0); catalysed by 1-acyl-sn-glycerol-3-phosphate acyltransferase epsilon (AGPAT5)
4. Cytidine triphosphate + PA(i-13:0/a-15:0) => CDP-DG(i-13:0/a-15:0) + Pyrophosphate; catalysed by Phosphatidate cytidylyltransferase 2 (CDS2); EC 2.7.7.41
5. CDP-DG(i-13:0/a-15:0) + Glycerol 3-phosphate => PGP(i-13:0/a-15:0) + Cytidine monophosphate; catalysed by CDP-diacylglycerol--glycerol-3-phosphate 3-phosphatidyltransferase, mitochondrial (PGS1); EC 2.7.8.5
6. PGP(i-13:0/a-15:0) + Water => PG(i-13:0/a-15:0) + Phosphate; catalysed by Phosphatidylglycerophosphatase and protein-tyrosine phosphatase 1 (PTPMT1)
7. PG(i-13:0/a-15:0) + CDP-DG(a-25:0/i-19:0) => Cytidine monophosphate + CL(i-13:0/a-15:0/a-25:0/i-19:0); catalysed by Cardiolipin synthase (CRLS1)

Linked pathways
Glycolysis via Dihydroxyacetone phosphate

Proteins
Phosphatidate cytidylyltransferase 2 (CDS2, O95674); Cardiolipin synthase (CRLS1, Q9UJA2); CDP-diacylglycerol--glycerol-3-phosphate 3-phosphatidyltransferase, mitochondrial (PGS1, Q32NB8); Glycerol-3-phosphate acyltransferase 1, mitochondrial (GPAM, Q9HCL2); Glycerol-3-phosphate dehydrogenase [NAD(+)], cytoplasmic (GPD1, P21695); Phosphatidylglycerophosphatase and protein-tyrosine phosphatase 1 (PTPMT1, Q8WUK0); 1-acyl-sn-glycerol-3-phosphate acyltransferase epsilon (AGPAT5, Q9NUQ2)

Metabolites
Anteisopentadecanoyl-CoA; CDP-DG(a-25:0/i-19:0); CDP-DG(i-13:0/a-15:0); CL(i-13:0/a-15:0/a-25:0/i-19:0); Coenzyme A; Cytidine monophosphate; Cytidine triphosphate; Dihydroxyacetone phosphate; Glycerol 3-phosphate; Hydrogen Ion; Isotridecanoyl-CoA; LPA(i-13:0/0:0); NAD; NADH; PA(i-13:0/a-15:0); PG(i-13:0/a-15:0); PGP(i-13:0/a-15:0); Phosphate; Pyrophosphate; Water

Description
Cardiolipin (CL) is an important component of the inner mitochondrial membrane where it constitutes about 20% of the total lipid composition. It is essential for the optimal function of numerous enzymes that are involved in mitochondrial energy metabolism. (Wikipedia) Cardiolipin biosynthesis occurs mainly in the mitochondria, but there also exists an alternative synthesis route for CDP-diacylglycerol that takes place in the endoplasmic reticulum. This second route may supplement this pathway. All membrane-localized enzymes are coloured dark green in the image. First, dihydroxyacetone phosphate (or glycerone phosphate) from glycolysis is used by the cytosolic enzyme glycerol-3-phosphate dehydrogenase [NAD(+)] to synthesize sn-glycerol 3-phosphate. Second, the mitochondrial outer membrane enzyme glycerol-3-phosphate acyltransferase esterifies an acyl-group to the sn-1 position of sn-glycerol 3-phosphate to form 1-acyl-sn-glycerol 3-phosphate (lysophosphatidic acid or LPA). Third, the enzyme 1-acyl-sn-glycerol-3-phosphate acyltransferase converts LPA into phosphatidic acid (PA or 1,2-diacyl-sn-glycerol 3-phosphate) by esterifying an acyl-group to the sn-2 position of the glycerol backbone. PA is then transferred to the inner mitochondrial membrane to continue cardiolipin synthesis. Fourth, magnesium-dependent phosphatidate cytidylyltransferase catalyzes the conversion of PA into CDP-diacylglycerol. Fifth, CDP-diacylglycerol--glycerol-3-phosphate 3-phosphatidyltransferase synthesizes phosphatidylglycerophosphate (PGP). Sixth, phosphatidylglycerophosphatase and protein-tyrosine phosphatase dephosphorylates PGP to form phosphatidylglycerol (PG). Last, cardiolipin synthase catalyzes the synthesis of cardiolipin by transferring a phosphatidyl group from a second CDP-diacylglycerol to PG. It requires a divalent metal cation cofactor. Newly synthesized cardiolipins undergo remodeling, a process carried out by the enzyme tafazzin. A mutated tafazzin gene disrupts this post-synthetic remodeling and causes Barth syndrome (BTHS), an X-linked human disease (PMID: 16973164). BTHS patients seem to lack acyl specificity and consequently, many potential cardiolipin species can exist (PMID: 16226238).

References
PMID 16678169, PMID 21173190, PMID 22409430, PMID 18238778, PMID 16460752, PMID 24549054, PMID 7772607, PMID 14702039, PMID 17974005